AGORA2 Lactococcus garvieae Lg2: genome-scale metabolic model of Lactococcus garvieae Lg2 (version 2.01)
AGORA2 reconstructs the metabolism of human-associated microbes: drafts from KBase/ModelSEED refined with the DEMETER pipeline (Heinken et al. 2023, PMID 36658342).

The model has 1252 reactions, 1252 metabolites and 846 genes. Metabolites by compartment: cytoplasm 1114, extracellular 138.
Reactions are grouped by the subsystem they have in other AGORA2 strains.

Subsystems (reactions, genes):
- Glycerophospholipid metabolism: 164, 48
- Exchange/demand reaction: 150, 120
- Transport, extracellular: 136, 115
- Fatty acid synthesis: 91, 5
- Nucleotide interconversion: 62, 47
- Cell wall biosynthesis: 42, 39
- Glycolysis/gluconeogenesis: 31, 56
- Folate metabolism: 25, 25
- Xenobiotics metabolism: 23, 24
- Pyrimidine synthesis: 22, 18
- Pentose phosphate pathway: 20, 30
- Arginine and proline metabolism: 19, 19
- Pyruvate metabolism: 18, 32
- Aminosugar metabolism: 18, 26
- Methionine and cysteine metabolism: 18, 23
- Peptide metabolism: 18, 3
- Ubiquinone and other terpenoid-quinone biosynthesis: 16, 11
- Purine catabolism: 15, 17
- Flavonoid, isoflavonoid, and polyphenol metabolism: 14, 11
- Respiration: 14, 21
- Fructose and mannose metabolism: 13, 21
- Starch and sucrose metabolism: 12, 22
- Phenylalanine metabolism: 12, 13
- NAD metabolism: 12, 17
- Pyrimidine catabolism: 11, 16
- Pentose and glucuronate interconversions: 11, 13
- Purine synthesis: 11, 13
- Valine, leucine, and isoleucine metabolism: 10, 8
- CoA synthesis: 9, 10
- Fatty acid oxidation: 9, 7
- Alanine and aspartate metabolism: 9, 12
- Miscellaneous: 9, 11
- Glutathione metabolism: 8, 10
- Galactose metabolism: 8, 12
- Terpenoid backbone biosynthesis: 8, 9
- Glycine, serine, alanine, and threonine metabolism: 7, 11
- Squalene and cholesterol synthesis: 7, 12
- Propanoate metabolism: 6, 14
- Tyrosine metabolism: 6, 10
- Vitamin B12 metabolism: 6, 0
- Vitamin B6 metabolism: 6, 5
- Sulfur metabolism: 5, 10
- Nucleotide sugar metabolism: 5, 10
- Cholesterol metabolism: 5, 5
- Vitamin B2 metabolism: 5, 7
- O-glycan degradation: 5, 4
- Thiamine metabolism: 5, 10
- Glyoxylate and dicarboxylate metabolism: 4, 4
- Nucleotide salvage pathway: 4, 6
- N-glycan degradation: 4, 4
- Drug metabolism: 4, 2
- Lysine metabolism: 4, 5
- Citric acid cycle: 4, 5
- Glutamate metabolism: 4, 5
- Vitamin A metabolism: 4, 7
- Inositol phosphate metabolism: 4, 2
- Benzoate degradation: 3, 3
- Zeatin biosynthesis: 3, 3
- Tryptophan metabolism: 3, 3
- Aminobenzoate degradation: 3, 2
- Plant polysaccharide degradation: 3, 7
- Sphingolipid metabolism: 3, 3
- Biotin metabolism: 3, 4
- Bile acid metabolism: 3, 2
- Tetrahydrobiopterin metabolism: 3, 3
- Others: 3, 5
- Selenoamino acid metabolism: 3, 3
- Cyanoamino acid metabolism: 2, 3
- Butanoate metabolism: 2, 7
- Atrazine degradation: 2, 2
- C5-branched dibasic acid metabolism: 2, 3
- Beta-alanine metabolism: 2, 7
- Heme synthesis: 2, 2
- Vitamin C metabolism: 2, 1
- Methane metabolism: 2, 1
- Histidine metabolism: 2, 2
- Urea cycle: 2, 1
- Ascorbate and aldarate metabolism: 2, 3
- Bile acid synthesis: 2, 5
- Lipopolysaccharide biosynthesis: 2, 4
- Histone phosphorylation: 2, 6
- Unassigned: 2, 6
- ROS detoxification: 2, 2
- Steroid metabolism: 1, 1
- Caffeine metabolism: 1, 1
- Toluene degradation: 1, 1
- Nicotine degradation: 1, 1
- tRNA Charging: 1, 1
- Xylene degradation: 1, 1
- Arachidonic acid metabolism: 1, 1
- Biosynthesis of siderophore group nonribosomal peptides: 1, 1
- Primary amine metabolism: 1, 2
- Chloroalkane and chloroalkene degradation: 1, 1
- Oxidative phosphorylation: 1, 2
- Lipoate metabolism: 1, 1
- Isoquinoline alkaloid biosynthesis: 1, 1
- CoA catabolism: 1, 1
- Reactions with no subsystem: 1, 0